One subsystem of GCA_000165735.1 (dienerlab/2026_strain_course), a genome-scale metabolic model of an organism or community that the file does not name: 12 reactions and 2 genes.

1. methionine aminotransferase, EC 2.6.1.1, 2.6.1.57, 2.6.1.5, 2.6.1.27
   L-Tyrosine + 4-methylthio 2-oxobutyrate <-> L-Methionine + p-hydroxyphenylpyruvate  (cytosol)
   Genes: GL538184_1_100 or GL538194_1_13

2. 2-keto-4-methylthiobutyrate transamination, EC 2.6.1.1, 2.6.1.57, 2.6.1.27
   L-Glutamate + 4-methylthio 2-oxobutyrate <-> L-Methionine + 2-Oxoglutarate  (cytosol)
   Genes: GL538184_1_100 or GL538194_1_13
   KEGG R07396; MetaNetX MNXR95923

3. L-Aspartate:2-oxoglutarate aminotransferase, EC 2.6.1.1, 2.6.1.57, 2.6.1.27
   2-Oxoglutarate + L-Aspartate <-> Oxaloacetate + L-Glutamate  (cytosol)
   Genes: GL538184_1_100 or GL538194_1_13
   KEGG R00355; MetaNetX MNXR96079

4. L-Tryptophan:2-oxoglutarate aminotransferase, EC 2.6.1.1, 2.6.1.57, 2.6.1.27
   2-Oxoglutarate + L-Tryptophan <-> L-Glutamate + Indolepyruvate  (cytosol)
   Genes: GL538184_1_100 or GL538194_1_13
   KEGG R00684; MetaNetX MNXR104947

5. L-Phenylalanine:2-oxoglutarate aminotransferase, EC 2.6.1.1, 2.6.1.57, 2.6.1.27
   2-Oxoglutarate + L-Phenylalanine <-> L-Glutamate + Phenylpyruvate  (cytosol)
   Genes: GL538184_1_100 or GL538194_1_13
   MetaNetX MNXR102631

6. L-Tyrosine:2-oxoglutarate aminotransferase, EC 2.6.1.1, 2.6.1.57, 2.6.1.27
   2-Oxoglutarate + L-Tyrosine <-> L-Glutamate + p-hydroxyphenylpyruvate  (cytosol)
   Genes: GL538184_1_100 or GL538194_1_13
   KEGG R00734; MetaNetX MNXR105000

7. L-Cysteine:2-oxoglutarate aminotransferase, EC 2.6.1.1, 2.6.1.57, 2.6.1.27
   2-Oxoglutarate + L-Cysteine <-> L-Glutamate + Mercaptopyruvate  (cytosol)
   Genes: GL538184_1_100 or GL538194_1_13
   KEGG R00895, R00896; MetaNetX MNXR96990

8. L-Cysteate:2-oxoglutarate aminotransferase, EC 2.6.1.1, 2.6.1.57, 2.6.1.27
   2-Oxoglutarate + L-Cysteate <-> L-Glutamate + 3-Sulfopyruvate  (cytosol)
   Genes: GL538184_1_100 or GL538194_1_13
   KEGG R02433; MetaNetX MNXR95161

9. 3-Sulfino-L-alanine:2-oxoglutarate aminotransferase, EC 2.6.1.1, 2.6.1.57, 2.6.1.27
   2-Oxoglutarate + 3-Sulfinoalanine <-> L-Glutamate + 3-Sulfinopyruvate  (cytosol)
   Genes: GL538184_1_100 or GL538194_1_13
   KEGG R02619; MetaNetX MNXR107620

10. 5-Hydroxy-L-tryptophan:2-oxoglutarate aminotransferase, EC 2.6.1.1, 2.6.1.57, 2.6.1.27
   2-Oxoglutarate + 5-Hydroxy-L-tryptophan <-> L-Glutamate + 5-Hydroxyindolepyruvate  (cytosol)
   Genes: GL538184_1_100 or GL538194_1_13
   MetaNetX MNXR107675

11. L-erythro-4-Hydroxyglutamate:2-oxoglutarate aminotransferase, EC 2.6.1.1, 2.6.1.57, 2.6.1.27
   2-Oxoglutarate + (2S,4R)-2-amino-4-hydroxypentanedioate <-> L-Glutamate + (2R)-2-hydroxy-4-oxopentanedioate  (cytosol)
   Genes: GL538184_1_100 or GL538194_1_13

12. L-arogenate:2-oxoglutarate aminotransferase, EC 2.6.1.1, 2.6.1.57, 2.6.1.27
   Oxaloacetate + Pretyrosine <-> L-Aspartate + Prephenate  (cytosol)
   Genes: GL538184_1_100 or GL538194_1_13
   KEGG R01731; MetaNetX MNXR107146

Subsystem: L-tyrosine biosynthesis I